One subsystem of Path2Models BMID000000142490, a genome-scale metabolic model of Escherichia coli O7:K1 str. CE10: 107 reactions and 88 genes.
The model assigns no subsystems; reactions are grouped by the KEGG pathway of their KEGG reaction, so a group may be only a fragment of its pathway. Arrows are two-way because the pipeline did not curate directions.

1. ATP:pyruvate 2-O-phosphotransferase, EC 2.7.1.40
   pyruvate + ATP <-> H(+) + ADP + phosphoenolpyruvate  (intracellular)
   Genes: CE10_1950 or CE10_2140 or CE10_2948 or CE10_1981

2. GTP:pyruvate 2-O-phosphotransferase, EC 2.7.1.40
   H(+) + pyruvate + GTP <-> H(+) + GDP(2-) + phosphoenolpyruvate  (intracellular)
   Genes: CE10_1950 or CE10_2140 or CE10_2948

3. 2'-Deoxyguanosine 5'-diphosphate:oxidized-thioredoxin 2'-oxidoreductase, EC 1.17.4.1
   thioredoxin + GDP(2-) <-> thioredoxin disulfide + H2O + dGDP  (intracellular)
   Genes: CE10_2611 or CE10_2612 or CE10_3096 or CE10_3097

4. ATP:dGMP phosphotransferase, EC 2.7.4.12, 2.7.4.8
   dGDP + ADP <-> ATP + dGMP(2-)  (intracellular)
   Genes: CE10_4207

5. 2'-Deoxyguanosine 5'-monophosphate phosphohydrolase, EC 3.1.3.2, 3.1.3.31, 3.1.3.5, 3.1.3.6, 3.6.1.11
   H2O + dGMP(2-) <-> 2'-deoxyguanosine + phosphate  (intracellular)
   Genes: CE10_0452 or CE10_2673 or CE10_3169 or CE10_5120

6. Deoxyguanosine:orthophosphate ribosyltransferase, EC 2.4.2.1, 2.4.2.4
   guanine + 2-deoxy-alpha-D-ribose 1-phosphate(2-) <-> 2'-deoxyguanosine + phosphate  (intracellular)
   Genes: CE10_5189

7. dGTP triphosphohydrolase, EC 3.1.5.1
   H2O + dGTP(3-) <-> H(+) + triphosphate(4-) + 2'-deoxyguanosine  (intracellular)
   Genes: CE10_0164

8. ATP:deoxyguanosine 5'-phosphotransferase, EC 2.7.1.113, 2.7.1.74
   H(+) + dGMP(2-) + ADP <-> ATP + 2'-deoxyguanosine  (intracellular)
   Genes: CE10_0452 or CE10_2673 or CE10_3169 or CE10_5120

9. 2'-Deoxyguanosine 5'-triphosphate diphosphohydrolase, EC 3.5.4.25, 3.6.1.-, 3.6.1.19, 3.6.1.23, 3.6.1.55, 3.6.1.56
   H2O + dGTP(3-) <-> H(+) + diphosphate(3-) + dGMP(2-)  (intracellular)
   Genes: CE10_3396

10. 5-phosphoribosylamine:diphosphate phospho-alpha-D-ribosyltransferase (glutamate-amidating), EC 2.4.2.14
   H2O + L-glutamine zwitterion + 5-phosphoribosyl diphosphate <-> diphosphate(3-) + 5-phosphonato-D-ribosylaminium(1-) + L-glutamate  (intracellular)
   Genes: CE10_2697

11. Xanthosine-5'-phosphate:L-glutamine amido-ligase (AMP-forming), EC 6.3.4.1, 6.3.5.2
   H2O + 5'-xanthylate(2-) + ATP + L-glutamine zwitterion <-> 2 H(+) + diphosphate(3-) + GMP(3-) + AMP + L-glutamate  (intracellular)
   Genes: CE10_2934

12. 5'-Phosphoribosylformylglycinamide:L-glutamine amido-ligase (ADP-forming), EC 6.3.5.3
   H2O + ATP + L-glutamine zwitterion + N(2)-formyl-N(1)-(5-phospho-D-ribosyl)glycinamide(2-) <-> H(+) + 2-(Formamido)-N1-(5-prime-phosphoribosyl)acetamidine + ADP + L-glutamate + phosphate  (intracellular)
   Genes: CE10_2990

13. 2-(Formamido)-N1-(5-phosphoribosyl)acetamidine cyclo-ligase (ADP-forming), EC 6.3.3.1
   H(+) + ATP + 2-(Formamido)-N1-(5-prime-phosphoribosyl)acetamidine <-> H(+) + 5-amino-1-(5-phosphonato-D-ribosyl)imidazol-3-ium + ADP + phosphate  (intracellular)
   Genes: CE10_2875

14. 5-amino-1-(5-phospho-D-ribosyl)imidazole:carbon-dioxide ligase (ADP-forming), EC 6.3.4.18
   2 H(+) + 5-carboxylatoamino-1-(5-O-phosphonato-D-ribosyl)imidazole(3-) + ADP + phosphate <-> ATP + 5-amino-1-(5-phosphonato-D-ribosyl)imidazol-3-ium + bicarbonate  (intracellular)
   Genes: CE10_0496

15. inosine-5'-phosphate:NADP+ oxidoreductase (aminating), EC 1.6.6.8, 1.7.1.7
   2 H(+) + GMP(3-) + NADPH <-> IMP(2-) + NH4(+) + NADP(+)  (intracellular)
   Genes: CE10_0105

16. IMP:L-aspartate ligase (GDP-forming), EC 6.3.4.4
   H(+) + IMP(2-) + L-aspartate(1-) + GTP <-> 2 H(+) + GDP(2-) + N(6)-(1,2-dicarboxylatoethyl)-AMP(4-) + phosphate  (intracellular)
   Genes: CE10_4916

17. N6-(1,2-dicarboxyethyl)AMP AMP-lyase (fumarate-forming), EC 4.3.2.2
   AMP + fumarate(2-) <-> N(6)-(1,2-dicarboxylatoethyl)-AMP(4-)  (intracellular)
   Genes: CE10_1233

18. ATP:GMP phosphotransferase, EC 2.7.4.8
   H(+) + GMP(3-) + ATP <-> GDP(2-) + ADP  (intracellular)
   Genes: CE10_4207

19. guanosine-3',5'-bis(diphosphate) 3'-diphosphohydrolase, EC 3.1.7.2
   H(+) + guanosine 3',5'-bis(diphosphate) + H2O <-> diphosphate(3-) + GDP(2-)  (intracellular)
   Genes: CE10_4209

20. polyribonucleotide:phosphate guanylyltransferase, EC 2.7.7.8
   A 3'-phosphopolynucleotide + phosphate <-> GDP(2-) + A 3'-phosphopolynucleotide  (intracellular)
   Genes: CE10_3694

21. polyribonucleotide:phosphate adenylyltransferase, EC 2.7.7.8
   A 3'-phosphopolynucleotide + phosphate <-> A 3'-phosphopolynucleotide + ADP  (intracellular)
   Genes: CE10_3694

22. ATP:polynucleotide adenylyltransferase, EC 2.7.7.19, 2.7.7.48, 2.7.7.6
   ATP + A 3'-phosphopolynucleotide <-> diphosphate(3-) + A 3'-phosphopolynucleotide  (intracellular)
   Genes: CE10_3830 or CE10_4208 or CE10_4662 or CE10_4663

23. GTP:RNA guanylyltransferase (DNA-directed), EC 2.7.7.48, 2.7.7.6
   A 3'-phosphopolynucleotide + GTP <-> diphosphate(3-) + A 3'-phosphopolynucleotide  (intracellular)
   Genes: CE10_3830 or CE10_4208 or CE10_4662 or CE10_4663

24. ATP diphosphate-lyase (cyclizing; 3',5'-cyclic-AMP-forming), EC 4.6.1.1
   ATP <-> diphosphate(3-) + 3',5'-cyclic AMP(1-)  (intracellular)
   Genes: CE10_4450

25. Deoxyadenosine 5'-triphosphate:DNA deoxynucleotidyltransferase (DNA-directed), EC 2.7.7.7
   diphosphate(3-) + DNA <-> dATP + DNA  (intracellular)
   Genes: CE10_0186 or CE10_0220 or CE10_0442 or CE10_0638 or CE10_1179 or CE10_2127 or CE10_4346 or CE10_4523 or CE10_5004 or CE10_5118

26. 2'-Deoxyadenosine 5'-triphosphate:oxydized-thioredoxin 2'-oxidoreductase, EC 1.17.4.2
   thioredoxin + ATP <-> thioredoxin disulfide + H2O + dATP  (intracellular)
   Genes: CE10_4984

27. ATP:dADP phosphotransferase, EC 2.7.4.6
   ATP + dADP <-> dATP + ADP  (intracellular)
   Genes: CE10_2948 or CE10_1950 or CE10_2140

28. dATP:pyruvate 2-O-phosphotransferase, EC 2.7.1.40
   pyruvate + dATP <-> H(+) + dADP + phosphoenolpyruvate  (intracellular)
   Genes: CE10_1950 or CE10_2140 or CE10_2948

29. 2'-Deoxyadenosine 5'-diphosphate:oxidized-thioredoxin 2'-oxidoreductase, EC 1.17.4.1
   thioredoxin + ADP <-> thioredoxin disulfide + H2O + dADP  (intracellular)
   Genes: CE10_2611 or CE10_2612 or CE10_3096 or CE10_3097

30. ATP:dAMP phosphotransferase, EC 2.7.4.11, 2.7.4.3
   dADP + ADP <-> ATP + dAMP  (intracellular)
   Genes: CE10_0446

31. 2'-Deoxyadenosine 5'-monophosphate phosphohydrolase, EC 3.1.3.5
   H2O + dAMP <-> 2'-deoxyadenosine + phosphate  (intracellular)
   Genes: CE10_0452 or CE10_2673 or CE10_3169 or CE10_5120

32. Deoxyadenosine aminohydrolase, EC 3.5.4.17, 3.5.4.4
   H(+) + H2O + 2'-deoxyadenosine <-> NH4(+) + 2'-deoxyinosine  (intracellular)
   Genes: CE10_1896

33. Deoxyinosine:orthophosphate ribosyltransferase, EC 2.4.2.1, 2.4.2.4
   hypoxanthine + 2-deoxy-alpha-D-ribose 1-phosphate(2-) <-> phosphate + 2'-deoxyinosine  (intracellular)
   Genes: CE10_5189

34. Ureidoglycine aminohydrolase, EC 3.5.3.-, 3.5.3.9
   H2O + (S)-2-ureidoglycine <-> NH4(+) + (-)-ureidoglycolate  (intracellular)
   Genes: CE10_0489

35. allantoate amidinohydrolase (decarboxylating), EC 3.5.3.9
   2 H(+) + H2O + allantoate <-> CO(2) + NH4(+) + (S)-2-ureidoglycine  (intracellular)
   Genes: CE10_0490

36. (S)-ureidoglycolate amidohydrolase (decarboxylating), EC 3.5.3.19
   2 H(+) + H2O + (-)-ureidoglycolate <-> CO(2) + 2 NH4(+) + glyoxylate  (intracellular)
   Genes: CE10_0480

37. ATP:carbamate phosphotransferase, EC 2.7.2.2
   2 H(+) + carbamoyl phosphate(2-) + ADP <-> CO(2) + NH4(+) + ATP  (intracellular)
   Genes: CE10_0287 or CE10_0495 or CE10_3313 or CE10_4996

38. Adenosine aminohydrolase, EC 3.5.4.4
   H(+) + H2O + adenosine <-> NH4(+) + inosine  (intracellular)
   Genes: CE10_1896

39. ATP:inosine 5'-phosphotransferase, EC 2.7.1.73
   H(+) + IMP(2-) + ADP <-> ATP + inosine  (intracellular)
   Genes: CE10_0449

40. Inosine 5'-monophosphate phosphohydrolase, EC 3.1.3.1, 3.1.3.31, 3.1.3.5
   inosine + phosphate <-> IMP(2-) + H2O  (intracellular)
   Genes: CE10_0452 or CE10_2673 or CE10_3169 or CE10_5120

41. IMP:NAD+ oxidoreductase, EC 1.1.1.205
   H(+) + NADH(2-) + 5'-xanthylate(2-) <-> IMP(2-) + H2O + NAD(+)  (intracellular)
   Genes: CE10_2935

42. IMP:diphosphate phospho-D-ribosyltransferase, EC 2.4.2.8
   hypoxanthine + 5-phosphoribosyl diphosphate <-> diphosphate(3-) + IMP(2-)  (intracellular)
   Genes: CE10_0125

43. Inosine 5'-triphosphate pyrophosphohydrolase, EC 3.6.1.-, 3.6.1.19, 3.6.1.8
   H2O + ITP(3-) <-> H(+) + diphosphate(3-) + IMP(2-)  (intracellular)
   Genes: CE10_3205 or CE10_3396

44. IMP 1,2-hydrolase (decyclizing), EC 2.1.2.3, 3.5.4.10
   IMP(2-) + H2O <-> 5-formamido-1-(5-phospho-D-ribosyl)imidazole-4-carboxamide(2-)  (intracellular)
   Genes: CE10_4687

45. 10-Formyltetrahydrofolate:5'-phosphoribosyl-5-amino-4-imidazolecarboxamide formyltransferase, EC 2.1.2.3
   10-formyltetrahydrofolate(2-) + 5-amino-1-(5-phospho-D-ribosyl)imidazole-4-carboxamide(2-) <-> 5-formamido-1-(5-phospho-D-ribosyl)imidazole-4-carboxamide(2-) + (6S)-5,6,7,8-tetrahydrofolate  (intracellular)
   Genes: CE10_4687 or CE10_2134 or CE10_2876

46. 5-formaminoimidazole-4-carboxamide-1-beta-D-ribofuranosyl 5'-monophosphate synthetase, EC 6.3.4.-
   ATP + 5-amino-1-(5-phospho-D-ribosyl)imidazole-4-carboxamide(2-) + formate <-> 5-formamido-1-(5-phospho-D-ribosyl)imidazole-4-carboxamide(2-) + ADP + phosphate  (intracellular)
   Genes: CE10_4687

47. 10-Formyltetrahydrofolate:5'-phosphoribosylglycinamide formyltransferase, EC 2.1.2.2
   H(+) + N(2)-formyl-N(1)-(5-phospho-D-ribosyl)glycinamide(2-) + (6S)-5,6,7,8-tetrahydrofolate <-> 10-formyltetrahydrofolate(2-) + N(1)-(5-phospho-D-ribosyl)glycinamide(1-)  (intracellular)
   Genes: CE10_2134 or CE10_2876 or CE10_4687

48. 5-Phospho-D-ribosylamine:glycine ligase (ADP-forming), EC 6.3.4.13
   H(+) + N(1)-(5-phospho-D-ribosyl)glycinamide(1-) + ADP + phosphate <-> glycine + ATP + 5-phosphonato-D-ribosylaminium(1-)  (intracellular)
   Genes: CE10_4686

49. 5'-Inosinate phosphoribohydrolase, EC 3.2.2.12
   hypoxanthine + D-ribose 5-phosphate <-> IMP(2-) + H2O  (intracellular)
   Genes: CE10_0125

50. AMP:diphosphate phospho-D-ribosyltransferase, EC 2.4.2.7, 2.4.2.8
   adenine + 5-phosphoribosyl diphosphate <-> diphosphate(3-) + AMP  (intracellular)
   Genes: CE10_0441

51. Xanthosine-5'-phosphate:ammonia ligase (AMP-forming), EC 6.3.4.1, 6.3.5.2
   2 H(+) + diphosphate(3-) + GMP(3-) + AMP <-> NH4(+) + 5'-xanthylate(2-) + ATP  (intracellular)
   Genes: CE10_2934

52. Adenine aminohydrolase, EC 3.5.4.2
   H(+) + adenine + H2O <-> NH4(+) + hypoxanthine  (intracellular)
   Genes: CE10_4306

53. inosine:phosphate alpha-D-ribosyltransferase, EC 2.4.2.1, 2.4.2.15, 2.4.2.44
   hypoxanthine + alpha-D-ribose 1-phosphate(2-) <-> inosine + phosphate  (intracellular)
   Genes: CE10_5189

54. Inosine ribohydrolase, EC 3.2.2.1, 3.2.2.2, 3.2.2.8
   H2O + inosine <-> hypoxanthine + beta-D-ribose  (intracellular)
   Genes: CE10_2534

55. Guanosine ribohydrolase, EC 3.2.2.1, 3.2.2.2, 3.2.2.8
   H2O + guanosine <-> guanine + beta-D-ribose  (intracellular)
   Genes: CE10_2534

56. Adenosine ribohydrolase, EC 3.2.2.1, 3.2.2.7, 3.2.2.8
   H2O + adenosine <-> adenine + beta-D-ribose  (intracellular)
   Genes: CE10_2534 or CE10_5189

57. AMP phosphoribohydrolase, EC 3.2.2.4
   adenine + D-ribose 5-phosphate <-> AMP + H2O  (intracellular)
   Genes: CE10_2273

58. Adenosine:phosphate alpha-D-ribosyltransferase, EC 2.4.2.1, 2.4.2.28
   adenosine + phosphate <-> adenine + alpha-D-ribose 1-phosphate(2-)  (intracellular)
   Genes: CE10_5189 or CE10_2534

59. Deoxyadenosine:orthophosphate ribosyltransferase, EC 2.4.2.1, 2.4.2.4
   adenine + 2-deoxy-alpha-D-ribose 1-phosphate(2-) <-> 2'-deoxyadenosine + phosphate  (intracellular)
   Genes: CE10_5189

60. ATP:deoxyadenosine 5'-phosphotransferase, EC 2.7.1.74, 2.7.1.76
   H(+) + dAMP + ADP <-> ATP + 2'-deoxyadenosine  (intracellular)
   Genes: CE10_0452 or CE10_2673 or CE10_3169 or CE10_5120

61. D-Ribose 1,5-phosphomutase, EC 5.4.2.2, 5.4.2.7
   alpha-D-ribose 1-phosphate(2-) <-> D-ribose 5-phosphate  (intracellular)
   Genes: CE10_5188 or CE10_0678

62. ATP:D-ribose-5-phosphate diphosphotransferase, EC 2.7.6.1
   H(+) + AMP + 5-phosphoribosyl diphosphate <-> ATP + D-ribose 5-phosphate  (intracellular)
   Genes: CE10_1383

63. ADP-ribose ribophosphohydrolase, EC 3.6.1.-, 3.6.1.13, 3.6.1.21, 3.6.1.53
   H2O + ADP-D-ribose <-> 2 H(+) + AMP + D-ribose 5-phosphate  (intracellular)
   Genes: CE10_3564 or CE10_3914

64. Xanthosine:orthophosphate ribosyltransferase, EC 2.4.2.-, 2.4.2.1
   9H-xanthine + alpha-D-ribose 1-phosphate(2-) <-> xanthosine + phosphate  (intracellular)
   Genes: CE10_5189 or CE10_2788

65. Xanthosine 5'-phosphate phosphohydrolase, EC 3.1.3.5
   H2O + 5'-xanthylate(2-) <-> xanthosine + phosphate  (intracellular)
   Genes: CE10_0452 or CE10_2673 or CE10_3169 or CE10_5120

66. guanosine:phosphate alpha-D-ribosyltransferase, EC 2.4.2.1, 2.4.2.15
   guanine + alpha-D-ribose 1-phosphate(2-) <-> guanosine + phosphate  (intracellular)
   Genes: CE10_5189

67. Guanosine 5'-monophosphate phosphohydrolase, EC 3.1.3.1, 3.1.3.2, 3.1.3.25, 3.1.3.31, 3.1.3.5, 3.1.3.6, 3.6.1.11
   guanosine + phosphate <-> GMP(3-) + H2O  (intracellular)
   Genes: CE10_0452 or CE10_2673 or CE10_3169 or CE10_5120

68. ATP:guanosine 5'-phosphotransferase, EC 2.7.1.73
   H(+) + GMP(3-) + ADP <-> ATP + guanosine  (intracellular)
   Genes: CE10_0449

69. GMP:diphosphate 5-phospho-alpha-D-ribosyltransferase, EC 2.4.2.22, 2.4.2.7, 2.4.2.8
   guanine + 5-phosphoribosyl diphosphate <-> diphosphate(3-) + GMP(3-)  (intracellular)
   Genes: CE10_0125 or CE10_0239 or CE10_0441

70. GTP diphosphohydrolase (diphosphate-forming), EC 3.5.4.25, 3.6.1.19, 3.6.1.55, 3.6.1.8, 3.6.1.9
   H2O + GTP <-> H(+) + diphosphate(3-) + GMP(3-)  (intracellular)
   Genes: CE10_3205 or CE10_3396

71. XMP:pyrophosphate phosphoribosyltransferase, EC 2.4.2.22, 2.4.2.8
   9H-xanthine + 5-phosphoribosyl diphosphate <-> diphosphate(3-) + 5'-xanthylate(2-)  (intracellular)
   Genes: CE10_0125 or CE10_0239

72. Deoxyguanosine 5'-triphosphate:DNA deoxynucleotidyltransferase (DNA-directed), EC 2.7.7.7
   diphosphate(3-) + DNA <-> dGTP(3-) + DNA  (intracellular)
   Genes: CE10_0186 or CE10_0220 or CE10_0442 or CE10_0638 or CE10_1179 or CE10_2127 or CE10_4346 or CE10_4523 or CE10_5004 or CE10_5118

73. ATP:dGDP phosphotransferase, EC 2.7.4.6
   H(+) + ATP + dGDP <-> dGTP(3-) + ADP  (intracellular)
   Genes: CE10_2948 or CE10_1950 or CE10_2140

74. 2'-Deoxyguanosine 5'-triphosphate:oxydized-thioredoxin 2'-oxidoreductase, EC 1.17.4.2
   thioredoxin + GTP <-> thioredoxin disulfide + H2O + dGTP(3-)  (intracellular)
   Genes: CE10_4984

75. dGTP:pyruvate 2-O-phosphotransferase, EC 2.7.1.40
   pyruvate + dGTP(3-) <-> H(+) + dGDP + phosphoenolpyruvate  (intracellular)
   Genes: CE10_1950 or CE10_2140 or CE10_2948

76. ATP:sulfate adenylyltransferase, EC 2.7.7.4
   H(+) + ATP + sulfate <-> diphosphate(3-) + adenosine 5'-phosphosulfate  (intracellular)
   Genes: CE10_3176 or CE10_3177

77. ATP:adenylylsulfate 3'-phosphotransferase, EC 2.7.1.25
   H(+) + 3'-phosphoadenosine-5'-phosphosulfate + ADP <-> adenosine 5'-phosphosulfate + ATP  (intracellular)
   Genes: CE10_3175 or CE10_4960

78. XTP pyrophosphohydrolase, EC 3.6.1.-, 3.6.1.19
   H(+) + diphosphate(3-) + 5'-xanthylate(2-) <-> XTP(3-) + H2O  (intracellular)
   Genes: CE10_3396

79. ATP diphosphohydrolase (diphosphate-forming), EC 3.6.1.8, 6.5.1.1, 6.5.1.3
   H2O + ATP <-> H(+) + diphosphate(3-) + AMP  (intracellular)
   Genes: CE10_3205

80. 2'-Deoxyinosine-5'-triphosphate pyrophosphohydrolase, EC 3.6.1.-, 3.6.1.19
   dITP + H2O <-> H(+) + diphosphate(3-) + dIMP  (intracellular)
   Genes: CE10_3396

81. GTP diphosphate-lyase (cyclizing; 3',5'-cyclic-GMP-forming), EC 4.6.1.1, 4.6.1.2
   diphosphate(3-) + 3',5'-cyclic GMP(1-) <-> GTP  (intracellular)
   Genes: CE10_4450

82. 1-(5'-Phosphoribosyl)-5-amino-4-imidazolecarboxamide:pyrophosphate phosphoribosyltransferase, EC 2.4.2.7
   5-phosphoribosyl diphosphate + 5-amino-4-imidazolecarboxyamide <-> diphosphate(3-) + 5-amino-1-(5-phospho-D-ribosyl)imidazole-4-carboxamide(2-)  (intracellular)
   Genes: CE10_0441

83. 1-(5'-Phosphoribosyl)-5-amino-4-(N-succinocarboxamide)-imidazole AMP-lyase, EC 4.3.2.2
   (2S)-2-[5-amino-1-(5-O-phosphonato-beta-D-ribosyl)imidazole-4-carboxamido]succinate <-> 5-amino-1-(5-phospho-D-ribosyl)imidazole-4-carboxamide(2-) + fumarate(2-)  (intracellular)
   Genes: CE10_1233

84. Guanine aminohydrolase, EC 3.5.4.3
   H(+) + H2O + guanine <-> NH4(+) + 9H-xanthine  (intracellular)
   Genes: CE10_3322

85. hypoxanthine:NAD+ oxidoreductase, EC 1.1.1.204, 1.17.1.4
   H2O + hypoxanthine + NAD(+) <-> H(+) + NADH(2-) + 9H-xanthine  (intracellular)
   Genes: CE10_3305 or CE10_3306 or CE10_3307

86. (S)-Ureidoglycolate:NAD+ oxidoreductase, EC 1.1.1.154
   H(+) + NADH(2-) + oxalurate <-> (-)-ureidoglycolate + NAD(+)  (intracellular)
   Genes: CE10_0491

87. xanthine:NAD+ oxidoreductase, EC 1.1.1.204, 1.17.1.4
   H(+) + NADH(2-) + 7,9-dihydro-1H-purine-2,6,8(3H)-trione <-> 9H-xanthine + H2O + NAD(+)  (intracellular)
   Genes: CE10_3305 or CE10_3306 or CE10_3307

88. Hypoxanthine:oxygen oxidoreductase, EC 1.17.1.4, 1.17.3.2, 1.2.3.11
   H2O + hypoxanthine + dioxygen <-> 9H-xanthine + hydrogen peroxide  (intracellular)
   Genes: CE10_3305 or CE10_3306 or CE10_3307

89. Xanthine:oxygen oxidoreductase, EC 1.17.3.2
   hydrogen peroxide + 7,9-dihydro-1H-purine-2,6,8(3H)-trione <-> 9H-xanthine + H2O + dioxygen  (intracellular)
   Genes: CE10_3305 or CE10_3306 or CE10_3307

90. (S)-Ureidoglycolate:NADP+ oxidoreductase, EC 1.1.1.154
   H(+) + oxalurate + NADPH <-> (-)-ureidoglycolate + NADP(+)  (intracellular)
   Genes: CE10_0491

91. ATP:GDP phosphotransferase, EC 2.7.4.6, 2.7.4.8
   H(+) + GTP + ADP <-> ATP + GDP(2-)  (intracellular)
   Genes: CE10_2948 or CE10_1950 or CE10_2140

92. 1-(5-Phosphoribosyl)-5-amino-4-carboxyimidazole:L-aspartate ligase (ADP-forming), EC 6.3.2.6
   H(+) + (2S)-2-[5-amino-1-(5-O-phosphonato-beta-D-ribosyl)imidazole-4-carboxamido]succinate + ADP + phosphate <-> ATP + L-aspartate(1-) + 5-amino-1-(5-phosphonato-D-ribosyl)imidazole-4-carboxylate  (intracellular)
   Genes: CE10_2851

93. 5-carboxyamino-1-(5-phospho-D-ribosyl)imidazole carboxymutase, EC 5.4.99.18
   5-amino-1-(5-phosphonato-D-ribosyl)imidazole-4-carboxylate <-> 5-carboxylatoamino-1-(5-O-phosphonato-D-ribosyl)imidazole(3-)  (intracellular)
   Genes: CE10_0497

94. ATP:ADP phosphatransferase, EC 2.4.2.12, 2.7.4.6, 3.6.4.10
   ATP + ADP <-> ATP + ADP  (intracellular)
   Genes: CE10_2948 or CE10_1950 or CE10_2140

95. ATP:AMP phosphotransferase, EC 2.7.4.3
   AMP + ATP <-> 2 ADP  (intracellular)
   Genes: CE10_0446

96. ATP:IDP phosphotransferase, EC 2.7.4.6
   H(+) + ATP + IDP <-> ITP(3-) + ADP  (intracellular)
   Genes: CE10_2948

97. Allantoin amidohydrolase, EC 3.5.2.5
   H2O + Allantoin <-> H(+) + allantoate  (intracellular)
   Genes: CE10_0486

98. 5-hydroxyisourate amidohydrolase, EC 3.5.2.17
   H(+) + 5-hydroxy-2-oxo-4-ureido-2,5-dihydro-1H-imidazole-5-carboxylate <-> 5-hydroxyisouric acid + H2O  (intracellular)
   Genes: CE10_2248

99. guanosine 3'-diphosphate 5'-triphosphate 5'-phosphohydrolase, EC 3.6.1.11, 3.6.1.40
   2 H(+) + guanosine 3',5'-bis(diphosphate) + phosphate <-> H(+) + guanosine 3'-diphosphate 5'-triphosphate + H2O  (intracellular)
   Genes: CE10_2878 or CE10_4422

100. ATP:GTP 3'-diphosphotransferase, EC 2.7.6.5
   H(+) + AMP + guanosine 3'-diphosphate 5'-triphosphate <-> ATP + GTP  (intracellular)
   Genes: CE10_3208

101. P1,P4-bis(5'-adenosyl)-tetraphosphate nucleotidebisphosphohydrolase, EC 3.6.1.41
   2 H(+) + 2 ADP <-> P(1),P(4)-bis(5'-adenosyl) tetraphosphate(4-) + H2O  (intracellular)
   Genes: CE10_0052

102. 2',3'-Cyclic GMP 3'-nucleotidohydrolase, EC 3.1.4.16
   H2O + 2',3'-cyclic GMP <-> H(+) + 3'-GMP  (intracellular)
   Genes: CE10_4959

103. 2',3'-Cyclic AMP 3'-nucleotidohydrolase, EC 3.1.4.16
   H2O + 2',3'-cyclic AMP <-> H(+) + 3'-AMP  (intracellular)
   Genes: CE10_4959

104. ATP phosphohydrolase, EC 3.6.3.6
   H2O + ATP <-> H(+) + ADP + phosphate  (intracellular)
   Genes: CE10_3205

105. ATP:dIDP phosphotransferase, EC 2.7.4.6
   dIDP + ATP <-> dITP + ADP  (intracellular)
   Genes: CE10_2948

106. ATP:adenosine 5'-phosphotransferase, EC 2.7.1.20, 2.7.1.74
   H(+) + AMP + ADP <-> adenosine + ATP  (intracellular)
   Genes: CE10_0452 or CE10_2673 or CE10_3169 or CE10_5120

107. Adenosine 5'-monophosphate phosphohydrolase, EC 3.1.3.1, 3.1.3.2, 3.1.3.31, 3.1.3.5, 3.1.3.6, 3.6.1.11, 3.6.1.5, 3.6.1.9
   adenosine + phosphate <-> AMP + H2O  (intracellular)
   Genes: CE10_0452 or CE10_2673 or CE10_3169 or CE10_5120

Genes: CE10_1950, CE10_2140, CE10_2948, CE10_1981, CE10_1383, CE10_5188, CE10_0678, CE10_2611, CE10_2612, CE10_3096, CE10_3097, CE10_0489, CE10_0490, CE10_0491, CE10_2697, CE10_4686, CE10_2134, CE10_2876, CE10_4687, CE10_2875, CE10_1233, CE10_2851, CE10_3694, CE10_4450, CE10_3830, CE10_4208, CE10_4662, CE10_4663, CE10_4984, CE10_0186, CE10_0220, CE10_0442, CE10_0638, CE10_1179, CE10_2127, CE10_4346, CE10_4523, CE10_5004, CE10_5118, CE10_0446, CE10_4916, CE10_0452, CE10_2673, CE10_3169, CE10_5120, CE10_0441, CE10_1896, CE10_5189, CE10_2273, CE10_2788, CE10_0449, CE10_4306, CE10_0105, CE10_2935, CE10_2934, CE10_0125, CE10_2534, CE10_0239, CE10_4207, CE10_3322, CE10_0486, CE10_0480, CE10_2248, CE10_4209, CE10_2878, CE10_4422, CE10_3208, CE10_0052, CE10_3176, CE10_3177, CE10_3175, CE10_4960, CE10_3305, CE10_3306, CE10_3307, CE10_2990, CE10_3205, CE10_3396, CE10_4959, CE10_0164, CE10_3564, CE10_3914, CE10_0287, CE10_0495, CE10_3313, CE10_4996, CE10_0496, CE10_0497

Subsystem: Purine metabolism